One subsystem of Lactobacillus mellis strain Hon2 (Tjmoutinho/Lactobacillus), a genome-scale metabolic model of Bombilactobacillus mellis: 3 reactions and 2 genes.
The model file names no subsystems; reactions are grouped by the subsystem or pathway that their identifiers have in BiGG, VMH, KEGG or MetaCyc, so a group may be only a fragment of its pathway.

1. (S)-malate hydro-lyase (fumarate-forming), EC 4.2.1.2
   L-Malate ⇌ H2O + Fumarate  (cytosol)
   Genes: 1218508_._4_._peg_._1406

2. 3-Carboxy-1-hydroxypropyl-ThPP:lipoamde, EC 1.2.4.2
   Lipoamide + 3-Carboxy-1-hydroxypropyl-ThPP ⇌ TPP + S-Succinyldihydrolipoamide  (cytosol)
   Genes: 1218508_._4_._peg_._194

3. 2-Oxoglutarate:Thiamin diphosphate 2-oxidoreductase(decarboxylating, EC 1.2.4.2
   2-Oxoglutarate + TPP + H+ → CO2 + 3-Carboxy-1-hydroxypropyl-ThPP  (cytosol)
   Genes: 1218508_._4_._peg_._194

Subsystem: Citrate cycle (TCA cycle)